One subsystem of iATCC19606 (hzauzqy/Exogenous-Nutrients), a genome-scale metabolic model of an organism or community that the file does not name: 509 reactions and 482 genes (part 1 of 3).

1. ATP:NAD+ 2'-phosphotransferase, EC 2.7.1.23
   ATP + NAD+ -> NADP+ + ADP  (cytoplasm)
   Genes: COBRAProtein18 [PROKKA_02344]

2. ATP:nicotinamide-nucleotide adenylyltransferase, EC 2.7.7.1, 2.7.7.18
   ATP + Nicotinamide D-ribonucleotide -> NAD+ + Diphosphate  (cytoplasm)
   Genes: COBRAProtein31 [PROKKA_02024]

3. ATP:UDP phosphotransferase, EC 2.7.4.6
   UDP + ATP <-> UTP + ADP  (cytoplasm)
   Genes: COBRAProtein32 [PROKKA_00620]

4. UTP:alpha-D-glucose-1-phosphate uridylyltransferase, EC 2.7.7.9, 2.7.7.64
   D-Glucose 1-phosphate + UTP -> UDP-glucose + Diphosphate  (cytoplasm)
   Genes: COBRAProtein101 [PROKKA_01042]

5. UDP-glucose:NAD+ 6-oxidoreductase, EC 1.1.1.22
   UDP-glucose + 2 NAD+ + H2O -> 2 NADH + UDP-glucuronate + 2 H+  (cytoplasm)
   Genes: COBRAProtein100 [PROKKA_01041]

6. UDP-glucose 4-epimerase, EC 5.1.3.2
   UDP-glucose <-> UDP-alpha-D-galactose  (cytoplasm)
   Genes: COBRAProtein237 [PROKKA_02634] or COBRAProtein236 [PROKKA_01039] or COBRAProtein235 [PROKKA_00985]

7. UDPglucose:D-glucose-6-phosphate 1-alpha-D-glucosyltransferase, EC 2.4.1.15
   UDP-glucose + alpha-D-Glucose 6-phosphate <-> UDP + alpha,alpha'-Trehalose 6-phosphate  (cytoplasm)
   Genes: COBRAProtein478 [PROKKA_00392]

8. Trehalose-6-phosphate phosphohydrolase, EC 3.1.3.12
   alpha,alpha'-Trehalose 6-phosphate + H2O -> Orthophosphate + alpha,alpha-Trehalose  (cytoplasm)
   Genes: COBRAProtein481 [PROKKA_00391]

9. UTP:ammonia ligase (ADP-forming), EC 6.3.4.2
   UTP + ATP + Ammonia -> Orthophosphate + CTP + ADP  (cytoplasm)
   Genes: COBRAProtein156 [PROKKA_02734]

10. ATP:CDP phosphotransferase, EC 2.7.4.6
   CDP + ATP <-> CTP + ADP  (cytoplasm)
   Genes: COBRAProtein32 [PROKKA_00620]

11. CTP aminohydrolase, EC 6.3.4.2
   CTP + H2O -> UTP + Ammonia  (cytoplasm)
   Genes: COBRAProtein155 [PROKKA_00410]

12. UTP:L-glutamine amido-ligase (ADP-forming), EC 6.3.4.2
   UTP + ATP + L-Glutamine + H2O -> Orthophosphate + L-Glutamate + CTP + ADP  (cytoplasm)
   Genes: COBRAProtein156 [PROKKA_02734]

13. L-glutamate:NAD+ oxidoreductase (transaminating), EC 1.4.1.14
   2 L-Glutamate + NAD+ -> NADH + 2-Oxoglutarate + L-Glutamine + H+  (cytoplasm)
   Genes: COBRAProtein16 [PROKKA_01458] and COBRAProtein17 [PROKKA_01459]

14. L-Alanine:2-oxoglutarate aminotransferase, EC 2.6.1.2
   2-Oxoglutarate + L-Alanine <-> Pyruvate + L-Glutamate  (cytoplasm)
   Genes: COBRAProtein90 [PROKKA_03209]

15. (S)-Lactate:ferricytochrome-c 2-oxidoreductase, EC 1.1.2.3
   2 Ferricytochrome c + (S)-Lactate <-> Pyruvate + 2 Ferrocytochrome c + 2 H+  (cytoplasm)
   Genes: COBRAProtein49 [PROKKA_01035]

16. ATP:pyruvate,water phosphotransferase, EC 2.7.9.2
   Pyruvate + ATP + H2O -> Orthophosphate + Phosphoenolpyruvate + AMP  (cytoplasm)
   Genes: COBRAProtein50 [PROKKA_02477]

17. 2-phospho-D-glycerate hydro-lyase (phosphoenolpyruvate-forming), EC 4.2.1.11
   2-Phospho-D-glycerate <-> Phosphoenolpyruvate + H2O  (cytoplasm)
   Genes: COBRAProtein170 [PROKKA_02736]

18. Phosphoenolpyruvate:UDP-N-acetyl-D-glucosamine 1-carboxyvinyl-transferase, EC 2.5.1.7
   Phosphoenolpyruvate + UDP-N-acetyl-alpha-D-glucosamine -> Orthophosphate + UDP-N-acetyl-3-(1-carboxyvinyl)-D-glucosamine  (cytoplasm)
   Genes: COBRAProtein171 [PROKKA_00513]

19. UDP-N-acetylmuramate:NADP+ oxidoreductase, EC 1.3.1.98
   NADPH + UDP-N-acetyl-3-(1-carboxyvinyl)-D-glucosamine + H+ -> NADP+ + UDP-N-acetylmuramate  (cytoplasm)
   Genes: COBRAProtein525 [PROKKA_02600]

20. UDP-N-acetylmuramate:L-alanine ligase (ADP-forming), EC 6.3.2.8
   ATP + L-Alanine + UDP-N-acetylmuramate -> Orthophosphate + UDP-N-acetylmuramoyl-L-alanine + ADP  (cytoplasm)
   Genes: COBRAProtein526 [PROKKA_01235]

21. UDP-N-acetylmuramoyl-L-alanine:D-glutamate ligase(ADP-forming), EC 6.3.2.9
   ATP + UDP-N-acetylmuramoyl-L-alanine + D-Glutamate -> Orthophosphate + UDP-N-acetylmuramoyl-L-alanyl-D-glutamate + ADP  (cytoplasm)
   Genes: COBRAProtein482 [PROKKA_00879]

22. Phosphoenolpyruvate:D-erythrose-4-phosphate C-(1-carboxyvinyl)transferase (phosphate hydrolysing, 2-carboxy-2-oxoethyl-forming), EC 2.5.1.54
   Phosphoenolpyruvate + D-Erythrose 4-phosphate -> Orthophosphate + 2-Dehydro-3-deoxy-D-arabino-heptonate 7-phosphate  (cytoplasm)
   Genes: COBRAProtein376 [PROKKA_02725] or COBRAProtein377 [PROKKA_03014]

23. 2-Dehydro-3-deoxy-D-arabino-heptonate 7-phosphate phosphate-lyase (cyclyzing), EC 4.2.3.4
   2-Dehydro-3-deoxy-D-arabino-heptonate 7-phosphate -> Orthophosphate + 3-Dehydroquinate  (cytoplasm)
   Genes: COBRAProtein519 [PROKKA_01456]

24. 3-Dehydroquinate hydro-lyase, EC 4.2.1.10
   3-Dehydroquinate <-> 3-Dehydroshikimate + H2O  (cytoplasm)
   Genes: COBRAProtein520 [PROKKA_02611] or COBRAProtein521 [PROKKA_02749]

25. Shikimate:NADP+ 3-oxidoreductase, EC 1.1.1.25, 1.1.1.282
   3-Dehydroshikimate + NADPH -> NADP+ + Shikimate + H+  (cytoplasm)
   Genes: COBRAProtein450 [PROKKA_01533]

26. ATP:shikimate 3-phosphotransferase, EC 2.7.1.71
   ATP + Shikimate -> Shikimate 3-phosphate + ADP  (cytoplasm)
   Genes: COBRAProtein449 [PROKKA_01455]

27. Phosphoenolpyruvate:3-phosphoshikimate 5-O-(1-carboxyvinyl)-transferase, EC 2.5.1.19
   Shikimate 3-phosphate + Phosphoenolpyruvate -> Orthophosphate + 5-O-(1-Carboxyvinyl)-3-phosphoshikimate  (cytoplasm)
   Genes: COBRAProtein360 [PROKKA_02351]

28. 5-O-(1-Carboxyvinyl)-3-phosphoshikimate phosphate-lyase (chorismate-forming), EC 4.2.3.5
   5-O-(1-Carboxyvinyl)-3-phosphoshikimate -> Orthophosphate + Chorismate  (cytoplasm)
   Genes: COBRAProtein355 [PROKKA_02984]

29. chorismate pyruvate-lyase (amino-accepting, EC 4.1.3.27
   Chorismate + Ammonia -> Pyruvate + Anthranilate + H2O  (cytoplasm)
   Genes: COBRAProtein244 [PROKKA_02195] or COBRAProtein243 [PROKKA_00852]

30. 4-hydroxy-2-oxoglutarate glyoxylate-lyase (pyruvate-forming), EC 4.1.3.16
   (4R)-4-Hydroxy-2-oxoglutarate <-> Pyruvate + Glyoxylate  (cytoplasm)
   Genes: COBRAProtein138 [PROKKA_00632]

31. (S)-Lactate:NAD+ oxidoreductase, EC 1.1.1.27
   NAD+ + (S)-Lactate <-> Pyruvate + NADH + H+  (cytoplasm)
   Genes: COBRAProtein179 [PROKKA_02376]

32. L-Alanine:3-oxopropanoate aminotransferase, EC 2.6.1.18
   3-Oxopropanoate + L-Alanine <-> beta-Alanine + Pyruvate  (cytoplasm)
   Genes: COBRAProtein227 [PROKKA_02390]

33. L-Valine:pyruvate aminotransferase, EC 2.6.1.66
   Pyruvate + L-Valine <-> 3-Methyl-2-oxobutanoic acid + L-Alanine  (cytoplasm)
   Genes: COBRAProtein90 [PROKKA_03209]

34. Alanine racemase, EC 5.1.1.1
   L-Alanine <-> D-Alanine  (cytoplasm)
   Genes: COBRAProtein117 [PROKKA_02466] or COBRAProtein116 [PROKKA_01006]

35. D-alanine:D-alanine ligase (ADP-forming), EC 6.3.2.4
   2 D-Alanine + ATP -> Orthophosphate + D-Alanyl-D-alanine + ADP  (cytoplasm)
   Genes: COBRAProtein273 [PROKKA_01234]

36. 3-Hydroxy-L-kynurenine hydrolase, EC 3.7.1.3
   3-Hydroxy-L-kynurenine + H2O <-> 3-Hydroxyanthranilate + L-Alanine  (cytoplasm)
   Genes: COBRAProtein245 [PROKKA_02669]

37. 6-Carboxyhexanoyl-CoA:L-alanine C-carboxyhexanoyltransferase (decarboxylating), EC 2.3.1.47
   6-Carboxyhexanoyl-CoA + L-Alanine <-> 8-Amino-7-oxononanoate + CoA + CO2  (cytoplasm)
   Genes: COBRAProtein528 [PROKKA_00388]

38. S-Adenosyl-L-methionine:8-amino-7-oxononanoate aminotransferase, EC 2.6.1.62
   S-Adenosyl-L-methionine + 8-Amino-7-oxononanoate <-> 7,8-Diaminononanoate + S-Adenosyl-4-methylthio-2-oxobutanoate  (cytoplasm)
   Genes: COBRAProtein531 [PROKKA_00389]

39. 7,8-Diaminononanoate:carbon-dioxide cyclo-ligase, EC 6.3.3.3
   ATP + 7,8-Diaminononanoate + CO2 <-> Orthophosphate + ADP + Dethiobiotin  (cytoplasm)
   Genes: COBRAProtein524 [PROKKA_00386]

40. (2-Aminoethyl)phosphonate:pyruvate aminotransferase, EC 2.6.1.37
   2-Aminoethylphosphonate + Pyruvate <-> Phosphonoacetaldehyde + L-Alanine  (cytoplasm)
   Genes: COBRAProtein587 [PROKKA_03715]

41. L-cysteine:[ThiI] sulfurtransferase, EC 2.8.1.7
   L-Cysteine + [Enzyme]-cysteine <-> L-Alanine + [Enzyme]-S-sulfanylcysteine  (cytoplasm)
   Genes: COBRAProtein722 [PROKKA_03046]

42. protein N6-(octanoyl)lysine:sulfur sulfurtransferase, EC 2.8.1.8
   2 S-Adenosyl-L-methionine + 2 L-Cysteine + Protein N6-(octanoyl)lysine <-> 2 L-Alanine + 2 L-Methionine + 2 5'-Deoxyadenosine + Protein N6-(lipoyl)lysine  (cytoplasm)
   Genes: COBRAProtein726 [PROKKA_02219] and COBRAProtein727 [PROKKA_02980]

43. thiocarboxylated molybdopterin synthase:cyclic pyranopterin phosphate sulfurtransferase, EC 2.8.1.12
   2 L-Cysteine + Precursor Z <-> 2 L-Alanine + Molybdopterin  (cytoplasm)
   Genes: COBRAProtein749 [PROKKA_02623] and COBRAProtein750 [PROKKA_02624]

44. ATP:molybdopterin adenylyltransferase, EC 2.7.7.75
   ATP + Molybdopterin -> Diphosphate + Adenylated molybdopterin  (cytoplasm)
   Genes: COBRAProtein748 [PROKKA_02625]

45. ATP:L-methionine S-adenosyltransferase, EC 2.5.1.6
   ATP + L-Methionine + H2O -> Orthophosphate + S-Adenosyl-L-methionine + Diphosphate  (cytoplasm)
   Genes: COBRAProtein38 [PROKKA_03139]

46. S-adenosyl-L-methionine:uroporphyrin-III C-methyltransferase, EC 2.1.1.107
   Uroporphyrinogen III + 2 S-Adenosyl-L-methionine -> Precorrin 2 + 2 S-Adenosyl-L-homocysteine  (cytoplasm)
   Genes: COBRAProtein485 [PROKKA_01866]

47. S-Adenosyl-L-homocysteine homocysteinylribohydrolase, EC 3.2.2.9
   S-Adenosyl-L-homocysteine + H2O -> Adenine + S-Ribosyl-L-homocysteine  (cytoplasm)
   Genes: COBRAProtein47 [PROKKA_00413] or COBRAProtein48 [PROKKA_01106]

48. AMP:diphosphate phospho-D-ribosyltransferase, EC 2.4.2.8
   Adenine + 5-Phospho-alpha-D-ribose 1-diphosphate -> AMP + Diphosphate  (cytoplasm)
   Genes: COBRAProtein46 [PROKKA_01614] or COBRAProtein45 [PROKKA_01161]

49. S-adenosyl-L-methionine:DNA (cytosine-5-)-methyltransferase, EC 2.1.1.37
   DNA cytosine + S-Adenosyl-L-methionine <-> S-Adenosyl-L-homocysteine + DNA 5-methylcytosine  (cytoplasm)
   Genes: COBRAProtein638 [PROKKA_03382] or COBRAProtein637 [PROKKA_02861]

50. S-adenosyl-L-methionine:malonyl-[acyl-carrier protein] O-methyltransferase, EC 2.1.1.197
   S-Adenosyl-L-methionine + Malonyl-[acyl-carrier protein] <-> S-Adenosyl-L-homocysteine + Malonyl-[acp] methyl ester  (cytoplasm)
   Genes: COBRAProtein751 [PROKKA_00387]

51. malonyl-[acyl-carrier protein]-methyl-ester:malonyl-[acyl-carrier protein]  C-acyltransferase, EC 2.3.1.41, 2.3.1.179
   Malonyl-[acyl-carrier protein] + Malonyl-[acp] methyl ester -> Acyl-carrier protein + CO2 + 3-Ketoglutaryl-[acp] methyl ester  (cytoplasm)
   Genes: COBRAProtein598 [PROKKA_01021]

52. Acetyl-CoA:[acyl-carrier-protein] S-acetyltransferase, EC 2.3.1.38, 2.3.1.85, 2.3.1.86, 2.3.1.-
   Acetyl-CoA + Acyl-carrier protein -> Acetyl-[acyl-carrier protein] + CoA  (cytoplasm)
   Genes: COBRAProtein342 [PROKKA_03462]

53. Acyl-[acyl-carrier-protein]:malonyl-[acyl-carrier-protein] C-acyltransferase (decarboxylating), EC 2.3.1.41, 2.3.1.85, 2.3.1.86, 2.3.1.179, 2.3.1.-
   Acetyl-[acyl-carrier protein] + Malonyl-[acyl-carrier protein] <-> Acyl-carrier protein + CO2 + Acetoacetyl-[acp]  (cytoplasm)
   Genes: COBRAProtein598 [PROKKA_01021]

54. Malonyl-CoA:[acyl-carrier-protein] S-malonyltransferase, EC 2.3.1.39, 2.3.1.85, 2.3.1.86, 2.3.1.-
   Malonyl-CoA + Acyl-carrier protein <-> Malonyl-[acyl-carrier protein] + CoA  (cytoplasm)
   Genes: COBRAProtein344 [PROKKA_03248] and COBRAProtein343 [PROKKA_00378]

55. dodecanoyl-[acyl-carrier-protein]:malonyl-[acyl-carrier-protein] C-acyltransferase (decarboxylating), EC 2.3.1.41, 2.3.1.85, 2.3.1.86, 2.3.1.179, 2.3.1.-
   Dodecanoyl-[acyl-carrier protein] + Malonyl-[acyl-carrier protein] -> Acyl-carrier protein + CO2 + 3-Oxotetradecanoyl-[acp]  (cytoplasm)
   Genes: COBRAProtein598 [PROKKA_01021]

56. Lauroyl-KDO2-lipid IV(A) + Acyl-carrier protein REVERSIBLE_RXN_SIGN Dodecanoyl-[acyl-carrier protein] + Di[3-deoxy-D-manno-octulosonyl]-lipid IV(A) Lauroyl-KDO2-lipid IV(A) + Acyl-carrier protein, EC 2.3.1.-
   Lauroyl-KDO2-lipid IV(A) + Acyl-carrier protein <-> Dodecanoyl-[acyl-carrier protein] + Di[3-deoxy-D-manno-octulosonyl]-lipid IV(A)  (cytoplasm)
   Genes: COBRAProtein656 [PROKKA_03584]

57. octanoyl-[acp]:protein N6-octanoyltransferase, EC 2.3.1.181
   Octanoyl-[acp] + Apoprotein <-> Acyl-carrier protein + Protein N6-(octanoyl)lysine  (cytoplasm)
   Genes: COBRAProtein725 [PROKKA_01873]

58. butyryl-[acyl-carrier protein]:malonyl-[acyl-carrier-protein] C-acyltransferase (decarboxylating), EC 2.3.1.41, 2.3.1.85, 2.3.1.86, 2.3.1.179, 2.3.1.-
   Malonyl-[acyl-carrier protein] + Butyryl-[acp] -> Acyl-carrier protein + CO2 + 3-Oxohexanoyl-[acp]  (cytoplasm)
   Genes: COBRAProtein598 [PROKKA_01021]

59. hexanoyl-[acyl-carrier protein]:malonyl-[acyl-carrier-protein] C-acyltransferase (decarboxylating), EC 2.3.1.41, 2.3.1.85, 2.3.1.86, 2.3.1.179, 2.3.1.-
   Malonyl-[acyl-carrier protein] + Hexanoyl-[acp] -> Acyl-carrier protein + CO2 + 3-Oxooctanoyl-[acp]  (cytoplasm)
   Genes: COBRAProtein598 [PROKKA_01021]

60. Octanoyl-[acyl-carrier protein]:malonyl-[acyl-carrier-protein] C-acyltransferase (decarboxylating), EC 2.3.1.41, 2.3.1.85, 2.3.1.86, 2.3.1.179, 2.3.1.-
   Malonyl-[acyl-carrier protein] + Octanoyl-[acp] -> Acyl-carrier protein + CO2 + 3-Oxodecanoyl-[acp]  (cytoplasm)
   Genes: COBRAProtein598 [PROKKA_01021]

61. Decanoyl-[acyl-carrier protein]:malonyl-[acyl-carrier-protein] C-acyltransferase (decarboxylating), EC 2.3.1.41, 2.3.1.85, 2.3.1.86, 2.3.1.179, 2.3.1.-
   Decanoyl-[acp] + Malonyl-[acyl-carrier protein] -> Acyl-carrier protein + CO2 + 3-Oxododecanoyl-[acp]  (cytoplasm)
   Genes: COBRAProtein598 [PROKKA_01021]

62. Tetradecanoyl-[acyl-carrier protein]:malonyl-[acyl-carrier-protein] C-acyltransferase (decarboxylating), EC 2.3.1.41, 2.3.1.85, 2.3.1.86, 2.3.1.179, 2.3.1.-
   Tetradecanoyl-[acp] + Malonyl-[acyl-carrier protein] -> Acyl-carrier protein + CO2 + 3-Oxohexadecanoyl-[acp]  (cytoplasm)
   Genes: COBRAProtein598 [PROKKA_01021]

63. glutaryl-[acp]-methyl-ester:malonyl-[acyl-carrier protein] C-acyltransferase (decarboxylating), EC 2.3.1.41, 2.3.1.179
   Malonyl-[acyl-carrier protein] + Glutaryl-[acp] methyl ester -> Acyl-carrier protein + CO2 + 3-Ketopimeloyl-[acp] methyl ester  (cytoplasm)
   Genes: COBRAProtein598 [PROKKA_01021]

64. S-Adenosyl-L-methionine:uroporphyrin-III C-methyltransferase, EC 1.3.1.76
   Precorrin 2 + NAD+ -> Sirohydrochlorin + NADH + H+  (cytoplasm)
   Genes: COBRAProtein485 [PROKKA_01866]

65. S-Adenosyl-L-methionine:uroporphyrin-III C-methyltransferase, EC 4.99.1.4
   Sirohydrochlorin + Fe2+ -> Siroheme + 2 H+  (cytoplasm)
   Genes: COBRAProtein485 [PROKKA_01866]

66. menaquinone biosynthesis methyltransferase, EC 2.1.1.163
   S-Adenosyl-L-methionine + 2-Phytyl-1,4-naphthoquinone -> S-Adenosyl-L-homocysteine + Phylloquinone  (cytoplasm)
   Genes: COBRAProtein647 [PROKKA_00776]

67. GTP 3',8-cyclase [(8S)-3',8-cyclo-7,8-dihydroguanosine 5'-triphosphate-forming], EC 4.1.99.22
   S-Adenosyl-L-methionine + GTP + FADH2 -> FAD + L-Methionine + 5'-Deoxyadenosine + (8S)-3',8-Cyclo-7,8-dihydroguanosine 5'-triphosphate  (cytoplasm)
   Genes: COBRAProtein746 [PROKKA_02622] or COBRAProtein747 [PROKKA_02912]

68. 5-Methyltetrahydrofolate:L-homocysteine S-methyltransferase, EC 2.1.1.13
   L-Homocysteine + 5-Methyltetrahydrofolate <-> Tetrahydrofolate + L-Methionine  (cytoplasm)
   Genes: COBRAProtein234 [PROKKA_00234]

69. 5,10-Methylenetetrahydrofolate:glycine hydroxymethyltransferase, EC 2.1.2.1
   L-Serine + Tetrahydrofolate + H2O <-> 5,10-Methylenetetrahydrofolate + Glycine  (cytoplasm)
   Genes: COBRAProtein233 [PROKKA_02319]

70. gamma-L-glutamyl-L-cysteine:glycine ligase (ADP-forming), EC 6.3.2.3
   gamma-L-Glutamyl-L-cysteine + ATP + Glycine -> Glutathione + Orthophosphate + ADP  (cytoplasm)
   Genes: COBRAProtein150 [PROKKA_01237]

71. Glutathione gamma-glutamylaminopeptidase, EC 2.3.2.2
   Glutathione + H2O -> Cys-Gly + L-Glutamate  (cytoplasm)
   Genes: COBRAProtein149 [PROKKA_00137]

72. L-Glutamate:NADP+ oxidoreductase (transaminating), EC 1.4.1.13
   NADP+ + 2 L-Glutamate -> NADPH + 2-Oxoglutarate + L-Glutamine + H+  (cytoplasm)
   Genes: COBRAProtein23 [PROKKA_02603] and COBRAProtein17 [PROKKA_01459]

73. L-Aspartate:2-oxoglutarate aminotransferase, EC 2.6.1.1
   Oxaloacetate + L-Glutamate <-> L-Aspartate + 2-Oxoglutarate  (cytoplasm)
   Genes: COBRAProtein112 [PROKKA_02062]

74. L-Phenylalanine:2-oxoglutarate aminotransferase, EC 2.6.1.1, 2.6.1.5, 2.6.1.9, 2.6.1.57
   2-Oxoglutarate + L-Phenylalanine <-> Phenylpyruvate + L-Glutamate  (cytoplasm)
   Genes: COBRAProtein112 [PROKKA_02062] or COBRAProtein177 [PROKKA_00510] or COBRAProtein178 [PROKKA_01033]

75. L-glutamate:NAD+ oxidoreductase (deaminating), EC 1.4.1.2, 1.4.1.3
   L-Glutamate + NAD+ + H2O -> NADH + 2-Oxoglutarate + Ammonia + H+  (cytoplasm)
   Genes: COBRAProtein69 [PROKKA_01509] or COBRAProtein68 [PROKKA_00288]

76. L-tyrosine:2-oxoglutarate aminotransferase, EC 2.6.1.1, 2.6.1.5, 2.6.1.9, 2.6.1.57
   3-(4-Hydroxyphenyl)pyruvate + L-Glutamate <-> L-Tyrosine + 2-Oxoglutarate  (cytoplasm)
   Genes: COBRAProtein112 [PROKKA_02062] or COBRAProtein177 [PROKKA_00510] or COBRAProtein178 [PROKKA_01033]

77. L-Leucine:2-oxoglutarate aminotransferase, EC 2.6.1.6, 2.6.1.42, 2.6.1.67
   4-Methyl-2-oxopentanoate + L-Glutamate <-> 2-Oxoglutarate + L-Leucine  (cytoplasm)
   Genes: COBRAProtein268 [PROKKA_01760]

78. L-Valine:2-oxoglutarate aminotransferase, EC 2.6.1.6, 2.6.1.42
   3-Methyl-2-oxobutanoic acid + L-Glutamate <-> 2-Oxoglutarate + L-Valine  (cytoplasm)
   Genes: COBRAProtein268 [PROKKA_01760]

79. 4-aminobutanoate:2-oxoglutarate aminotransferase, EC 2.6.1.19
   4-Aminobutanoate + 2-Oxoglutarate <-> L-Glutamate + Succinate semialdehyde  (cytoplasm)
   Genes: COBRAProtein351 [PROKKA_01364]

80. L-Glutamate:NADP+ oxidoreductase (deaminating), EC 1.4.1.3, 1.4.1.4, 1.4.1.13
   NADP+ + L-Glutamate + H2O -> NADPH + 2-Oxoglutarate + Ammonia + H+  (cytoplasm)
   Genes: COBRAProtein69 [PROKKA_01509] or COBRAProtein68 [PROKKA_00288]

81. L-Isoleucine:2-oxoglutarate aminotransferase, EC 2.6.1.42
   L-Isoleucine + 2-Oxoglutarate <-> L-Glutamate + (S)-3-Methyl-2-oxopentanoic acid  (cytoplasm)
   Genes: COBRAProtein268 [PROKKA_01760]

82. L-Glutamate:ammonia ligase (ADP-forming), EC 6.3.1.2
   ATP + L-Glutamate + Ammonia -> Orthophosphate + L-Glutamine + ADP  (cytoplasm)
   Genes: COBRAProtein85 [PROKKA_02198] or COBRAProtein86 [PROKKA_02507]

83. L-glutamine amidohydrolase, EC 3.5.1.2, 3.5.1.38
   L-Glutamine + H2O -> L-Glutamate + Ammonia  (cytoplasm)
   Genes: COBRAProtein87 [PROKKA_00117] or COBRAProtein88 [PROKKA_00973]

84. Aacetyl-CoA:L-glutamate N-acetyltransferase, EC 2.3.1.1
   Acetyl-CoA + L-Glutamate -> N-Acetyl-L-glutamate + CoA  (cytoplasm)
   Genes: COBRAProtein91 [PROKKA_00486] or COBRAProtein92 [PROKKA_01113]

85. N2-Acetyl-L-ornithine:L-glutamate N-acetyltransferase, EC 2.3.1.35
   L-Glutamate + N-Acetylornithine <-> L-Ornithine + N-Acetyl-L-glutamate  (cytoplasm)
   Genes: COBRAProtein91 [PROKKA_00486]

86. Carbamoyl-phosphate:L-ornithine carbamoyltransferase, EC 2.1.3.3
   L-Ornithine + Carbamoyl phosphate <-> Orthophosphate + L-Citrulline  (cytoplasm)
   Genes: COBRAProtein323 [PROKKA_02643]

87. L-Citrulline:L-aspartate ligase (AMP-forming), EC 6.3.4.5
   ATP + L-Aspartate + L-Citrulline -> N-(L-Arginino)succinate + AMP + Diphosphate  (cytoplasm)
   Genes: COBRAProtein386 [PROKKA_00037]

88. 2-(Nomega-L-arginino)succinate arginine-lyase (fumarate-forming), EC 4.3.2.1
   N-(L-Arginino)succinate -> Fumarate + L-Arginine  (cytoplasm)
   Genes: COBRAProtein267 [PROKKA_00866]

89. (S)-malate hydro-lyase (fumarate-forming), EC 4.2.1.2
   Fumarate + H2O <-> (S)-Malate  (cytoplasm)
   Genes: COBRAProtein265 [PROKKA_02635] or COBRAProtein264 [PROKKA_00636]

90. (S)-malate:NAD+ oxidoreductase (decarboxylating), EC 1.1.1.38, 1.1.1.39
   NAD+ + (S)-Malate -> Pyruvate + NADH + CO2 + H+  (cytoplasm)
   Genes: COBRAProtein51 [PROKKA_00964] or COBRAProtein52 [PROKKA_02211]

91. 3-Mercaptopyruvate:cyanide sulfurtransferase, EC 2.8.1.2
   Mercaptopyruvate + Sulfite <-> Pyruvate + Thiosulfate  (cytoplasm)
   Genes: COBRAProtein384 [PROKKA_01278]

92. 1-Deoxy-D-xylulose-5-phosphate pyruvate-lyase (carboxylating), EC 2.2.1.7
   D-Glyceraldehyde 3-phosphate + Pyruvate -> 1-Deoxy-D-xylulose 5-phosphate + CO2  (cytoplasm)
   Genes: COBRAProtein686 [PROKKA_01536]

93. 1-Deoxy-D-xylulose-5-phosphate isomeroreductase, EC 1.1.1.267
   NADPH + 1-Deoxy-D-xylulose 5-phosphate + H+ -> NADP+ + 2-C-Methyl-D-erythritol 4-phosphate  (cytoplasm)
   Genes: COBRAProtein688 [PROKKA_02652]

94. CTP: 2-C-Methyl-D-erythritol 4-phosphate cytidylyltransferase, EC 2.7.7.60
   2-C-Methyl-D-erythritol 4-phosphate + CTP -> 4-(Cytidine 5'-diphospho)-2-C-methyl-D-erythritol + Diphosphate  (cytoplasm)
   Genes: COBRAProtein685 [PROKKA_02739]

95. pyridoxine 5'-phosphate synthase, EC 2.6.99.2
   3-Amino-2-oxopropyl phosphate + 1-Deoxy-D-xylulose 5-phosphate -> Orthophosphate + Pyridoxine phosphate + 2 H2O  (cytoplasm)
   Genes: COBRAProtein693 [PROKKA_02053]

96. Pyridoxine 5-phosphate:oxygen oxidoreductase, EC 1.4.3.5
   Oxygen + Pyridoxine phosphate -> Hydrogen peroxide + Pyridoxal phosphate  (cytoplasm)
   Genes: COBRAProtein99 [PROKKA_01218]

97. Pyridoxal-5'-phosphate phosphohydrolase, EC 3.1.3.74
   Pyridoxal phosphate + H2O -> Orthophosphate + Pyridoxal  (cytoplasm)
   Genes: COBRAProtein36 [PROKKA_00493]

98. 1-deoxy-D-xylulose 5-phosphate:thiol sulfurtransferase, EC 2.8.1.10
   Iminoglycine + 1-Deoxy-D-xylulose 5-phosphate + Thiocarboxy-[sulfur-carrier protein] <-> 2 H2O + Sulfur-carrier protein + 2-[(2R,5Z)-2-Carboxy-4-methylthiazol-5(2H)-ylidene]ethyl phosphate  (cytoplasm)
   Genes: COBRAProtein776 [PROKKA_02358]

99. O3-acetyl-L-serine:thiosulfate 2-amino-2-carboxyethyltransferase (reducing, L-cysteine-forming), EC 2.5.1.47, 2.5.1.49
   Thiosulfate + Thioredoxin + O-Acetyl-L-serine + H+ -> Sulfite + Acetate + Thioredoxin disulfide + L-Cysteine  (cytoplasm)
   Genes: COBRAProtein222 [PROKKA_00566] or COBRAProtein223 [PROKKA_00932] or COBRAProtein299 [PROKKA_01420]

100. Acetate:CoA ligase (AMP-forming), EC 6.2.1.1
   ATP + Acetate + CoA -> Acetyl-CoA + AMP + Diphosphate  (cytoplasm)
   Genes: COBRAProtein62 [PROKKA_01207] or COBRAProtein63 [PROKKA_02495] or COBRAProtein61 [PROKKA_00999]

101. acetyl-CoA:phosphate acetyltransferase, EC 2.3.1.8
   Orthophosphate + Acetyl-CoA <-> Acetyl phosphate + CoA  (cytoplasm)
   Genes: COBRAProtein60 [PROKKA_00635]

102. ATP:acetate phosphotransferase, EC 2.7.2.1, 2.7.2.15
   ADP + Acetyl phosphate -> ATP + Acetate  (cytoplasm)
   Genes: COBRAProtein103 [PROKKA_00634]

103. O-acetyl-L-homoserine:hydrogen sulfide S-(3-amino-3-carboxypropyl)transferase, EC 2.5.1.49
   O-Acetyl-L-homoserine + Hydrogen sulfide <-> Acetate + L-Homocysteine  (cytoplasm)
   Genes: COBRAProtein299 [PROKKA_01420]

104. succinyl-CoA:acetate CoA-transferase, EC 2.8.3.18
   Acetate + Succinyl-CoA <-> Succinate + Acetyl-CoA  (cytoplasm)
   Genes: COBRAProtein777 [PROKKA_01414]

105. Acetyl-CoA:oxaloacetate C-acetyltransferase (thioester-hydrolysing), EC 2.3.3.1
   Acetyl-CoA + Oxaloacetate + H2O -> Citrate + CoA  (cytoplasm)
   Genes: COBRAProtein111 [PROKKA_01880] or COBRAProtein110 [PROKKA_01030]

106. citrate hydroxymutase, EC 4.2.1.3
   Citrate <-> Isocitrate  (cytoplasm)
   Genes: COBRAProtein310 [PROKKA_02514] or COBRAProtein308 [PROKKA_00585] or COBRAProtein309 [PROKKA_01029]

107. Isocitrate:NADP+ oxidoreductase (decarboxylating), EC 1.1.1.42
   Isocitrate + NADP+ -> NADPH + 2-Oxoglutarate + CO2 + H+  (cytoplasm)
   Genes: COBRAProtein95 [PROKKA_02091] or COBRAProtein96 [PROKKA_02093]

108. 3-sulfino-L-alanine:2-oxoglutarate aminotransferase, EC 2.6.1.1
   2-Oxoglutarate + 3-Sulfino-L-alanine -> 3-Sulfinylpyruvate + L-Glutamate  (cytoplasm)
   Genes: COBRAProtein112 [PROKKA_02062]

109. Glutamate racemase, EC 5.1.1.3
   D-Glutamate <-> L-Glutamate  (cytoplasm)
   Genes: COBRAProtein94 [PROKKA_01294] or COBRAProtein93 [PROKKA_00750]

110. L-glutamate:L-cysteine gamma-ligase (ADP-forming), EC 6.3.2.2
   ATP + L-Glutamate + L-Cysteine -> gamma-L-Glutamyl-L-cysteine + Orthophosphate + ADP  (cytoplasm)
   Genes: COBRAProtein221 [PROKKA_01266]

111. 7,8-dihydropteroate:L-glutamate ligase (ADP-forming), EC 6.3.2.12, 6.3.2.17
   Dihydropteroate + ATP + L-Glutamate -> Orthophosphate + Dihydrofolate + ADP  (cytoplasm)
   Genes: COBRAProtein435 [PROKKA_01721]

112. 5,6,7,8-Tetrahydrofolate:NAD+ oxidoreductase, EC 1.5.1.3
   NADH + Dihydrofolate + H+ -> NAD+ + Tetrahydrofolate  (cytoplasm)
   Genes: COBRAProtein231 [PROKKA_00670]

113. 10-Formyltetrahydrofolate:5'-phosphoribosyl-5-amino-4-imidazolecarboxamide formyltransferase, EC 2.1.2.3
   1-(5'-Phosphoribosyl)-5-amino-4-imidazolecarboxamide + 10-Formyltetrahydrofolate <-> 1-(5'-Phosphoribosyl)-5-formamido-4-imidazolecarboxamide + Tetrahydrofolate  (cytoplasm)
   Genes: COBRAProtein270 [PROKKA_02455]

114. IMP 1,2-hydrolase (decyclizing), EC 2.1.2.3, 3.5.4.10
   1-(5'-Phosphoribosyl)-5-formamido-4-imidazolecarboxamide <-> IMP + H2O  (cytoplasm)
   Genes: COBRAProtein270 [PROKKA_02455]

115. Inosine 5'-monophosphate phosphohydrolase, EC 3.1.3.5
   IMP + H2O -> Orthophosphate + Inosine  (cytoplasm)
   Genes: COBRAProtein39 [PROKKA_02138] or COBRAProtein41 [PROKKA_02917] or COBRAProtein40 [PROKKA_02874]

116. IMP:NAD+ oxidoreductase, EC 1.1.1.205
   IMP + NAD+ + H2O -> NADH + Xanthosine 5'-phosphate + H+  (cytoplasm)
   Genes: COBRAProtein271 [PROKKA_01220]

117. Xanthosine-5'-phosphate:L-glutamine amido-ligase (AMP-forming), EC 6.3.5.2
   ATP + Xanthosine 5'-phosphate + L-Glutamine -> L-Glutamate + AMP + GMP + Diphosphate  (cytoplasm)
   Genes: COBRAProtein289 [PROKKA_02537] or COBRAProtein88 [PROKKA_00973]

118. N2-Acetyl-L-ornithine:2-oxoglutarate aminotransferase, EC 2.6.1.11
   L-Glutamate + N-Acetyl-L-glutamate 5-semialdehyde -> 2-Oxoglutarate + N-Acetylornithine  (cytoplasm)
   Genes: COBRAProtein441 [PROKKA_02693]

119. L-erythro-4-hydroxyglutamate:2-oxoglutarate aminotransferase, EC 2.6.1.1, 2.6.1.23
   L-erythro-4-Hydroxyglutamate + 2-Oxoglutarate -> L-Glutamate + (4R)-4-Hydroxy-2-oxoglutarate  (cytoplasm)
   Genes: COBRAProtein112 [PROKKA_02062]

120. 5-Amino-2-oxopentanoate:2-oxoglutarate aminotransferase, EC 2.6.1.9
   L-Glutamate + 3-(Imidazol-4-yl)-2-oxopropyl phosphate -> 2-Oxoglutarate + L-Histidinol phosphate + H+  (cytoplasm)
   Genes: COBRAProtein177 [PROKKA_00510]

121. O-Phospho-4-hydroxy-L-threonine:2-oxoglutarate aminotransferase, EC 2.6.1.52
   2-Oxo-3-hydroxy-4-phosphobutanoate + L-Glutamate <-> O-Phospho-4-hydroxy-L-threonine + 2-Oxoglutarate  (cytoplasm)
   Genes: COBRAProtein588 [PROKKA_01986]

122. L-Histidinol-phosphate phosphohydrolase, EC 3.1.3.15
   L-Histidinol phosphate + H2O -> Orthophosphate + L-Histidinol  (cytoplasm)

123. Glu-tRNA(Gln):L-glutamine amido-ligase(ADP-forming), EC 6.3.5.7
   Orthophosphate + L-Glutamate + Glutaminyl-tRNA + ADP <-> L-Glutamyl-tRNA(Gln) + ATP + L-Glutamine  (cytoplasm)
   Genes: COBRAProtein575 [PROKKA_01808] and COBRAProtein576 [PROKKA_01809] and COBRAProtein577 [PROKKA_01810]

124. Deamido-NAD+:L-glutamine amido-ligase (AMP-forming), EC 6.3.5.1
   Deamino-NAD+ + ATP + L-Glutamine + H2O -> L-Glutamate + NAD+ + AMP + Diphosphate  (cytoplasm)
   Genes: COBRAProtein89 [PROKKA_00087]

125. 3-Phosphoserine:2-oxoglutarate aminotransferase, EC 2.6.1.52
   3-Phosphonooxypyruvate + L-Glutamate -> O-Phospho-L-serine + 2-Oxoglutarate  (cytoplasm)
   Genes: COBRAProtein588 [PROKKA_01986]

126. O-Phospho-L-serine phosphohydrolase, EC 3.1.3.3
   O-Phospho-L-serine + H2O -> Orthophosphate + L-Serine  (cytoplasm)
   Genes: COBRAProtein159 [PROKKA_01285] or COBRAProtein160 [PROKKA_01819]

127. L-serine ammonia-lyase, EC 4.3.1.17, 4.3.1.19
   L-Serine -> Pyruvate + Ammonia  (cytoplasm)
   Genes: COBRAProtein58 [PROKKA_03664] or COBRAProtein55 [PROKKA_01802] or COBRAProtein56 [PROKKA_02158] or COBRAProtein57 [PROKKA_02716]

128. Acetyl-CoA:L-serine O-acetyltransferase, EC 2.3.1.30
   Acetyl-CoA + L-Serine -> O-Acetyl-L-serine + CoA  (cytoplasm)
   Genes: COBRAProtein161 [PROKKA_03214] or COBRAProtein162 [PROKKA_03269]

129. O3-acetyl-L-serine:hydrogen-sulfide 2-amino-2-carboxyethyltransferase, EC 2.5.1.47, 2.5.1.65
   Hydrogen sulfide + O-Acetyl-L-serine -> Acetate + L-Cysteine  (cytoplasm)
   Genes: COBRAProtein222 [PROKKA_00566] or COBRAProtein223 [PROKKA_00932]

130. L-Cysteine hydrogen-sulfide-lyase (deaminating, EC 4.4.1.1, 4.4.1.8
   L-Cysteine + H2O -> Pyruvate + Ammonia + Hydrogen sulfide  (cytoplasm)
   Genes: COBRAProtein206 [PROKKA_01559]

131. O4-succinyl-L-homoserine:hydrogen sulfide S-(3-amino-3-carboxypropyl)transferase, EC 2.5.1.48, 2.5.1.-
   O-Succinyl-L-homoserine + Hydrogen sulfide <-> Succinate + L-Homocysteine  (cytoplasm)
   Genes: COBRAProtein300 [PROKKA_02990]

132. Succinate:CoA ligase (ADP-forming), EC 6.2.1.5
   Orthophosphate + ADP + Succinyl-CoA <-> Succinate + ATP + CoA  (cytoplasm)
   Genes: COBRAProtein118 [PROKKA_01888] and COBRAProtein119 [PROKKA_01889]

133. Succinyl-CoA:3-oxoadipate CoA-transferase, EC 2.8.3.6
   Succinyl-CoA + 3-Oxoadipate <-> Succinate + 3-Oxoadipyl-CoA  (cytoplasm)
   Genes: COBRAProtein491 [PROKKA_02740] and COBRAProtein492 [PROKKA_02741] and COBRAProtein493 [PROKKA_02783] and COBRAProtein494 [PROKKA_02784] and COBRAProtein495 [PROKKA_03731] and COBRAProtein496 [PROKKA_03732]

134. 5-Methyltetrahydropteroyltri-L-glutamate:L-homocysteine S-methyltransferase, EC 2.1.1.14
   5-Methyltetrahydropteroyltri-L-glutamate + L-Homocysteine -> L-Methionine + Tetrahydropteroyltri-L-glutamate  (cytoplasm)
   Genes: COBRAProtein600 [PROKKA_00463]

135. (R)-4'-Phosphopantothenate:L-cysteine ligase, EC 6.3.2.5
   CTP + D-4'-Phosphopantothenate + L-Cysteine -> CMP + (R)-4'-Phosphopantothenoyl-L-cysteine + Diphosphate  (cytoplasm)
   Genes: COBRAProtein533 [PROKKA_01772]

136. N-[(R)-4'-Phosphopantothenoyl]-L-cysteine carboxy-lyase, EC 4.1.1.36
   (R)-4'-Phosphopantothenoyl-L-cysteine -> Pantetheine 4'-phosphate + CO2  (cytoplasm)
   Genes: COBRAProtein533 [PROKKA_01772]

137. ATP:pantetheine-4'-phosphate adenylyltransferase, EC 2.7.7.3
   ATP + Pantetheine 4'-phosphate -> Dephospho-CoA + Diphosphate  (cytoplasm)
   Genes: COBRAProtein513 [PROKKA_00074]

138. ATP:dephospho-CoA 3'-phosphotransferase, EC 2.7.1.24
   ATP + Dephospho-CoA -> ADP + CoA  (cytoplasm)
   Genes: COBRAProtein27 [PROKKA_00800]

139. L-serine hydro-lyase (adding indole, EC 4.2.1.20, 4.2.1.122
   Indole + L-Serine -> L-Tryptophan + H2O  (cytoplasm)
   Genes: COBRAProtein174 [PROKKA_01728] or COBRAProtein173 [PROKKA_01723]

140. CDP-diacylglycerol:L-serine 3-phosphatidyltransferase, EC 2.7.8.8
   CDP-diacylglycerol + L-Serine <-> CMP + Phosphatidylserine  (cytoplasm)
   Genes: COBRAProtein374 [PROKKA_01628]

141. Phsophatidyl-L-serine carboxy-lyase, EC 4.1.1.65
   Phosphatidylserine -> Phosphatidylethanolamine + CO2  (cytoplasm)
   Genes: COBRAProtein407 [PROKKA_01277]

142. L-serine hydro-lyase [adding 1-C-(indol-3-yl)glycerol 3-phosphate, EC 4.2.1.20
   L-Serine + Indoleglycerol phosphate -> D-Glyceraldehyde 3-phosphate + L-Tryptophan + H2O  (cytoplasm)
   Genes: COBRAProtein174 [PROKKA_01728] or COBRAProtein173 [PROKKA_01723]

143. D-glyceraldehyde 3-phosphate:NADP+ oxidoreductase, EC 1.2.1.9
   D-Glyceraldehyde 3-phosphate + NADP+ + H2O -> NADPH + 3-Phospho-D-glycerate + H+  (cytoplasm)
   Genes: COBRAProtein254 [PROKKA_00629]

144. ATP:3-phospho-D-glycerate 1-phosphotransferase, EC 2.7.2.3
   3-Phospho-D-glyceroyl phosphate + ADP <-> ATP + 3-Phospho-D-glycerate  (cytoplasm)
   Genes: COBRAProtein333 [PROKKA_03114]

145. 3-Phospho-D-glycerate:NAD+ 2-oxidoreductase, EC 1.1.1.95
   3-Phospho-D-glycerate + NAD+ -> NADH + 3-Phosphonooxypyruvate + H+  (cytoplasm)
   Genes: COBRAProtein334 [PROKKA_01492]

146. D-phosphoglycerate 2,3-phosphomutase, EC 5.4.2.11, 5.4.2.12
   3-Phospho-D-glycerate <-> 2-Phospho-D-glycerate  (cytoplasm)
   Genes: COBRAProtein336 [PROKKA_00892]

147. D-glyceraldehyde-3-phosphate:NAD+ oxidoreductase (phosphorylating), EC 1.2.1.12, 1.2.1.59
   D-Glyceraldehyde 3-phosphate + Orthophosphate + NAD+ <-> NADH + 3-Phospho-D-glyceroyl phosphate + H+  (cytoplasm)
   Genes: COBRAProtein255 [PROKKA_02069] or COBRAProtein256 [PROKKA_03429]

148. D-glyceraldehyde-3-phosphate aldose-ketose-isomerase, EC 5.3.1.1
   Glycerone phosphate <-> D-Glyceraldehyde 3-phosphate  (cytoplasm)
   Genes: COBRAProtein257 [PROKKA_00796]

149. beta-D-fructose-1,6-bisphosphate D-glyceraldehyde-3-phosphate-lyase (glycerone-phosphate-forming), EC 4.1.2.13
   beta-D-Fructose 1,6-bisphosphate <-> D-Glyceraldehyde 3-phosphate + Glycerone phosphate  (cytoplasm)
   Genes: COBRAProtein258 [PROKKA_03112]

150. glycerone phosphate:iminosuccinate alkyltransferase (cyclizing), EC 2.5.1.72
   Glycerone phosphate + Iminoaspartate -> Orthophosphate + Quinolinate + 2 H2O  (cytoplasm)
   Genes: COBRAProtein595 [PROKKA_00485]

151. Nicotinate-nucleotide:pyrophosphate phosphoribosyltransferase (carboxylating), EC 2.4.2.19
   Quinolinate + 5-Phospho-alpha-D-ribose 1-diphosphate -> Nicotinate D-ribonucleotide + Diphosphate + CO2  (cytoplasm)
   Genes: COBRAProtein537 [PROKKA_01062]

152. ATP:nicotinamide-nucleotide adenylyltransferase, EC 2.7.7.1, 2.7.7.18
   Nicotinate D-ribonucleotide + ATP -> Deamino-NAD+ + Diphosphate  (cytoplasm)
   Genes: COBRAProtein31 [PROKKA_02024] or COBRAProtein31 [PROKKA_02024]

153. Nicotinate-nucleotide:dimethylbenzimidazole phospho-D-ribosyltransferase, EC 2.4.2.21
   Dimethylbenzimidazole + Nicotinate D-ribonucleotide -> N1-(5-Phospho-alpha-D-ribosyl)-5,6-dimethylbenzimidazole + Nicotinate  (cytoplasm)
   Genes: COBRAProtein586 [PROKKA_03018]

154. 5-phospho-alpha-D-ribose 1-diphosphate:nicotinate ligase (ADP, diphosphate-forming), EC 6.3.4.21
   ATP + 5-Phospho-alpha-D-ribose 1-diphosphate + Nicotinate + H2O -> Orthophosphate + Nicotinate D-ribonucleotide + Diphosphate + ADP  (cytoplasm)
   Genes: COBRAProtein359 [PROKKA_01279]

155. N1-(5-Phospho-alpha-D-ribosyl)-5,6-dimethylbenzimidazole + H2O REVERSIBLE_RXN_SIGN alpha-Ribazole + Orthophosphate N1-(5-Phospho-alpha-D-ribosyl)-5,6-dimethylbenzimidazole + H2O, EC 3.1.3.73
   N1-(5-Phospho-alpha-D-ribosyl)-5,6-dimethylbenzimidazole + H2O <-> Orthophosphate + alpha-Ribazole  (cytoplasm)
   Genes: COBRAProtein619 [PROKKA_03017]

156. adenosylcobinamide-GDP ribazoletransferase, EC 2.7.8.26
   Adenosine-GDP-cobinamide + alpha-Ribazole -> GMP + Cobamide coenzyme  (cytoplasm)
   Genes: COBRAProtein658 [PROKKA_03015]

157. ATP:GMP phosphotransferase, EC 2.7.4.8
   ATP + GMP -> ADP + GDP  (cytoplasm)
   Genes: COBRAProtein105 [PROKKA_01472]

158. guanosine 5'-monophosphate phosphohydrolase, EC 3.1.3.5
   GMP + H2O -> Orthophosphate + Guanosine  (cytoplasm)
   Genes: COBRAProtein39 [PROKKA_02138] or COBRAProtein41 [PROKKA_02917] or COBRAProtein40 [PROKKA_02874]

159. GMP:diphosphate 5-phospho-alpha-D-ribosyltransferase, EC 2.4.2.7, 2.4.2.8, 2.4.2.22
   GMP + Diphosphate <-> 5-Phospho-alpha-D-ribose 1-diphosphate + Guanine  (cytoplasm)
   Genes: COBRAProtein46 [PROKKA_01614]

160. UMP:diphosphate phospho-alpha-D-ribosyltransferase, EC 2.4.2.9
   Uracil + 5-Phospho-alpha-D-ribose 1-diphosphate -> UMP + Diphosphate  (cytoplasm)
   Genes: COBRAProtein241 [PROKKA_00431]

161. ATP:UMP phosphotransferase, EC 2.7.4.4, 2.7.4.14, 2.7.4.22
   UMP + ATP -> UDP + ADP  (cytoplasm)
   Genes: COBRAProtein34 [PROKKA_03086] or COBRAProtein33 [PROKKA_02648]

162. 1-(5-phospho-D-ribosyl)-ATP:diphosphate phospho-alpha-D-ribosyl-transferase, EC 2.4.2.17
   ATP + 5-Phospho-alpha-D-ribose 1-diphosphate -> 1-(5-Phospho-D-ribosyl)-ATP + Diphosphate  (cytoplasm)
   Genes: COBRAProtein260 [PROKKA_03430] or COBRAProtein259 [PROKKA_00512]

163. Phosphoribosyl-ATP pyrophosphohydrolase, EC 3.6.1.31
   1-(5-Phospho-D-ribosyl)-ATP + H2O -> Phosphoribosyl-AMP + Diphosphate  (cytoplasm)
   Genes: COBRAProtein581 [PROKKA_00780]

164. 1-(5-phospho-D-ribosyl)-AMP 1,6-hydrolase, EC 3.5.4.19
   Phosphoribosyl-AMP + H2O -> 5-(5-Phospho-D-ribosylaminoformimino)-1-(5-phosphoribosyl)-imidazole-4-carboxamide  (cytoplasm)
   Genes: COBRAProtein581 [PROKKA_00780]

165. N-(5'-phospho-D-ribosylformimino)-5-amino-1- (5''-phospho-D-ribosyl)-4-imidazolecarboxamide ketol-isomerase, EC 5.3.1.16
   5-(5-Phospho-D-ribosylaminoformimino)-1-(5-phosphoribosyl)-imidazole-4-carboxamide -> N-(5'-Phospho-D-1'-ribulosylformimino)-5-amino-1-(5''-phospho-D-ribosyl)-4-imidazolecarboxamide  (cytoplasm)
   Genes: COBRAProtein623 [PROKKA_01405]

166. imidazole glycerol phosphate synthase OR glutamine amidotransferase, EC 2.4.2.-, 4.1.3.-
   N-(5'-Phospho-D-1'-ribulosylformimino)-5-amino-1-(5''-phospho-D-ribosyl)-4-imidazolecarboxamide + L-Glutamine -> 1-(5'-Phosphoribosyl)-5-amino-4-imidazolecarboxamide + D-erythro-1-(Imidazol-4-yl)glycerol 3-phosphate + L-Glutamate  (cytoplasm)
   Genes: COBRAProtein615 [PROKKA_01399] or COBRAProtein616 [PROKKA_01408]

167. L-glutamate:tRNA(Glu) ligase (AMP-forming), EC 6.1.1.17, 6.1.1.24
   tRNA(Glu) + ATP + L-Glutamate -> L-Glutamyl-tRNA(Glu) + AMP + Diphosphate  (cytoplasm)
   Genes: COBRAProtein680 [PROKKA_01437]

168. L-2,4-diaminobutyrate:2-oxoglutarate 4-aminotransferase, EC 2.6.1.76, 2.6.1.-
   L-Aspartate 4-semialdehyde + L-Glutamate -> 2-Oxoglutarate + L-2,4-Diaminobutanoate  (cytoplasm)
   Genes: COBRAProtein702 [PROKKA_02117]

169. D-erythro-1-(Imidazol-4-yl)glycerol 3-phosphate hydro-lyase, EC 4.2.1.19
   D-erythro-1-(Imidazol-4-yl)glycerol 3-phosphate -> 3-(Imidazol-4-yl)-2-oxopropyl phosphate + H2O  (cytoplasm)
   Genes: COBRAProtein542 [PROKKA_01409]

170. 1-(5'-Phosphoribosyl)-5-amino-4-(N-succinocarboxamide)-imidazole AMP-lyase, EC 4.3.2.2
   1-(5'-Phosphoribosyl)-5-amino-4-(N-succinocarboxamide)-imidazole <-> Fumarate + 1-(5'-Phosphoribosyl)-5-amino-4-imidazolecarboxamide  (cytoplasm)
   Genes: COBRAProtein266 [PROKKA_02130]

Subsystem: Metabolic pathways